Ascorbate and aldarate metabolism in Homo sapiens
Subsystem of blankName (saracardoso/Metabolic_Models), a genome-scale metabolic model of Homo sapiens. It holds 11 reactions and 8 genes.

1. MAR06393
   hydroxide + monodehydroascorbate → dehydroascorbic acid + H2O  (cytosol)
   Evidence: PMID 11160563 Closed in the default model.

2. MAR06394, EC 1.8.5.-
   ascorbate + lipoic acid ⇌ dehydroascorbic acid + dihydrolipoate  (cytosol)
   Evidence: PMID 11160563

3. MAR06396
   dehydroascorbic acid + H+ + NADPH → ascorbate + NADP+  (cytosol)
   Genes: GLRX2 or GLRX

4. MAR08619
   ascorbate + 2 H+ + 2 O2- → dehydroascorbic acid + 2 H2O2  (cytosol) Closed in the default model.

5. MAR08620
   dehydroascorbic acid + 2 GSH → ascorbate + GSSG  (cytosol) Closed in the default model.

6. MAR08621
   dehydroascorbic acid + H2O → 2,3-diketo-L-gulonate  (cytosol) Closed in the default model.

7. MAR08624
   2,3-diketo-L-gulonate + H2O2 → 2 H+ + oxalate + threonate  (cytosol) Closed in the default model.

8. MAR08345
   D-glucurono-6,3-lactone + H2O → glucuronate + H+  (endoplasmic reticulum) Closed in the default model.

9. MAR08346
   H2O + L-gulono-1,4-lactone → H+ + L-gulonate  (endoplasmic reticulum)
   Genes: RGN Closed in the default model.

10. MAR08348
   D-glucurono-6,3-lactone + H+ + NADPH → L-gulono-1,4-lactone + NADP+  (cytosol) Closed in the default model.

11. MAR08349, EC 1.2.1.3
   D-glucurono-6,3-lactone + 2 H2O + NAD+ → D-glucarate + 3 H+ + NADH  (cytosol)
   Genes: ALDH3A2 or ALDH2 or ALDH1B1 or ALDH9A1 or ALDH7A1 Closed in the default model.

Genes: GLRX2, GLRX, RGN, ALDH3A2, ALDH2, ALDH1B1, ALDH9A1, ALDH7A1